One subsystem of output_orthofinder_from_LF82 (PaulineGHG/aucomana), a genome-scale metabolic model of an organism or community that the file does not name: 4 reactions and 5 genes.

- 2-phospho-D-glycerate ⇌ H2O + phosphoenolpyruvate in the cytosol. enolase, encoded by SF2794.
- H+ + phosphoenolpyruvate + ADP → pyruvate + ATP in the cytosol. Pyruvate kinase II, encoded by (SF1864) or (SF1705).
- 2-phospho-D-glycerate ⇌ 3-phospho-D-glycerate in the cytosol. phosphoglycerate mutase gpmB, encoded by SF4427.
- 3-phospho-D-glycerate + ATP ⇌ 3-phospho-D-glyceroyl phosphate + ADP in the cytosol. Phosphoglycerate kinase, encoded by SF2911.

Genes: SF2794, SF4427, SF1864, SF1705, SF2911

Subsystem: 1-butanol autotrophic biosynthesis (engineered)